# Valine, leucine and isoleucine degradation - Lysinibacillus sp. 2017
KEGG pathway lyz00280
Organism: Lysinibacillus sp. 2017 (Prokaryotes > Bacteria > Bacilli > Lysinibacillus)
The steps and any description are KEGG's general ones. This genome's genes are matched to them by orthology.
Class: Metabolism > Amino acid metabolism

[Leucine degradation, leucine => acetoacetate + acetyl-CoA (module M00036, partly present)]
Step 1: L-Leucine <=> 4-Methyl-2-oxopentanoate. L-Leucine + 2-Oxoglutarate <=> 4-Methyl-2-oxopentanoate + L-Glutamate (R01090, EC 2.6.1.42). Catalysed by branched-chain amino acid aminotransferase: DCE79_05285.
Step 2: 4-Methyl-2-oxopentanoate + Enzyme N6-(lipoyl)lysine => [Dihydrolipoyllysine-residue (2-methylpropanoyl)transferase] S-(3-methylbutanoyl)dihydrolipoyllysine. 4-Methyl-2-oxopentanoate + Thiamin diphosphate <=> 3-Methyl-1-hydroxybutyl-ThPP + CO2 (R07601, EC 1.2.4.4). Catalysed by 2-oxoisovalerate dehydrogenase E1 component subunit alpha: DCE79_10970; 2-oxoisovalerate dehydrogenase E1 component subunit beta: DCE79_10965. Then: 3-Methyl-1-hydroxybutyl-ThPP + Enzyme N6-(lipoyl)lysine <=> [Dihydrolipoyllysine-residue (2-methylpropanoyl)transferase] S-(3-methylbutanoyl)dihydrolipoyllysine + Thiamin diphosphate (R07602, EC 1.2.4.4). Catalysed by 2-oxoisovalerate dehydrogenase E1 component subunit alpha: DCE79_10970; 2-oxoisovalerate dehydrogenase E1 component subunit beta: DCE79_10965.
Step 3: [Dihydrolipoyllysine-residue (2-methylpropanoyl)transferase] S-(3-methylbutanoyl)dihydrolipoyllysine => 3-Methylbutanoyl-CoA + Enzyme N6-(dihydrolipoyl)lysine. 3-Methylbutanoyl-CoA + Enzyme N6-(dihydrolipoyl)lysine <=> CoA + [Dihydrolipoyllysine-residue (2-methylpropanoyl)transferase] S-(3-methylbutanoyl)dihydrolipoyllysine (R04097, EC 2.3.1.168). Catalysed by 2-oxoisovalerate dehydrogenase E2 component (dihydrolipoyl transacylase): DCE79_10960.
Step 4: Enzyme N6-(dihydrolipoyl)lysine => Enzyme N6-(lipoyl)lysine. Enzyme N6-(dihydrolipoyl)lysine + NAD+ <=> Enzyme N6-(lipoyl)lysine + NADH + H+ (R07618, EC 1.8.1.4). Catalysed by dihydrolipoyl dehydrogenase: lpdA (DCE79_10975), lpdA (DCE79_06205), lpdA (DCE79_03630).
Step 5: From the product of step 3: 3-Methylbutanoyl-CoA => 3-Methylcrotonyl-CoA. 3-Methylbutanoyl-CoA + FAD <=> 3-Methylcrotonyl-CoA + FADH2 (R04095, EC 1.3.8.7). Catalysed by acyl-CoA dehydrogenase: DCE79_16015.
Step 6: 3-Methylcrotonyl-CoA => 3-Methylglutaconyl-CoA. Reaction R04138. No gene is listed for this step.
Step 7: 3-Methylglutaconyl-CoA <=> (S)-3-Hydroxy-3-methylglutaryl-CoA. Reaction R02085. No gene is listed for this step.
Step 8: (S)-3-Hydroxy-3-methylglutaryl-CoA => Acetoacetate. (S)-3-Hydroxy-3-methylglutaryl-CoA <=> Acetyl-CoA + Acetoacetate (R01360, EC 4.1.3.4). Catalysed by hydroxymethylglutaryl-CoA lyase: DCE79_05720.

[Propanoyl-CoA metabolism, propanoyl-CoA => succinyl-CoA (module M00741, partly present)]
Step 1: Propanoyl-CoA => (S)-Methylmalonyl-CoA. ATP + Propanoyl-CoA + HCO3- <=> ADP + Orthophosphate + (S)-Methylmalonyl-CoA (R01859, EC 6.4.1.3). Catalysed by propionyl-CoA carboxylase beta subunit: DCE79_10925.
Step 2: (S)-Methylmalonyl-CoA <=> (R)-Methylmalonyl-CoA. (R)-Methylmalonyl-CoA <=> (S)-Methylmalonyl-CoA (R02765, EC 5.1.99.1). Catalysed by methylmalonyl-CoA/ethylmalonyl-CoA epimerase: mce (DCE79_10930).
Step 3: (R)-Methylmalonyl-CoA <=> Succinyl-CoA (R00833, EC 5.4.99.2). Catalysed by methylmalonyl-CoA mutase: DCE79_10950, DCE79_10955.

[Further reactions]
- L-Leucine <=> 4-Methyl-2-oxopentanoate. L-Leucine + H2O + NAD+ <=> 4-Methyl-2-oxopentanoate + Ammonia + NADH + H+ (R01088, EC 1.4.1.9). Catalysed by leucine dehydrogenase: DCE79_10980.
- 3-Methyl-2-oxobutanoic acid + Thiamin diphosphate => 2-Methyl-1-hydroxypropyl-ThPP. 3-Methyl-2-oxobutanoic acid + Thiamin diphosphate <=> 2-Methyl-1-hydroxypropyl-ThPP + CO2 (R07599, EC 1.2.4.4). Catalysed by 2-oxoisovalerate dehydrogenase E1 component subunit alpha: DCE79_10970; 2-oxoisovalerate dehydrogenase E1 component subunit beta: DCE79_10965.
- 2-Methyl-1-hydroxypropyl-ThPP + Enzyme N6-(lipoyl)lysine <=> [Dihydrolipoyllysine-residue (2-methylpropanoyl)transferase] S-(2-methylpropanoyl)dihydrolipoyllysine + Thiamin diphosphate (R07600, EC 1.2.4.4). Catalysed by 2-oxoisovalerate dehydrogenase E1 component subunit alpha: DCE79_10970; 2-oxoisovalerate dehydrogenase E1 component subunit beta: DCE79_10965.
- (S)-3-Methyl-2-oxopentanoic acid + Thiamin diphosphate => 2-Methyl-1-hydroxybutyl-ThPP. (S)-3-Methyl-2-oxopentanoic acid + Thiamin diphosphate <=> 2-Methyl-1-hydroxybutyl-ThPP + CO2 (R07603, EC 1.2.4.4). Catalysed by 2-oxoisovalerate dehydrogenase E1 component subunit alpha: DCE79_10970; 2-oxoisovalerate dehydrogenase E1 component subunit beta: DCE79_10965.
- Enzyme N6-(lipoyl)lysine + 2-Methyl-1-hydroxybutyl-ThPP => [Dihydrolipoyllysine-residue (2-methylpropanoyl)transferase] S-(2-methylbutanoyl)dihydrolipoyllysine + Thiamin diphosphate. 2-Methyl-1-hydroxybutyl-ThPP + Enzyme N6-(lipoyl)lysine <=> [Dihydrolipoyllysine-residue (2-methylpropanoyl)transferase] S-(2-methylbutanoyl)dihydrolipoyllysine + Thiamin diphosphate (R07604, EC 1.2.4.4). Catalysed by 2-oxoisovalerate dehydrogenase E1 component subunit alpha: DCE79_10970; 2-oxoisovalerate dehydrogenase E1 component subunit beta: DCE79_10965.
- [Dihydrolipoyllysine-residue (2-methylpropanoyl)transferase] S-(2-methylbutanoyl)dihydrolipoyllysine => (S)-2-Methylbutanoyl-CoA + Enzyme N6-(dihydrolipoyl)lysine. (S)-2-Methylbutanoyl-CoA + Enzyme N6-(dihydrolipoyl)lysine <=> CoA + [Dihydrolipoyllysine-residue (2-methylpropanoyl)transferase] S-(2-methylbutanoyl)dihydrolipoyllysine (R03174, EC 2.3.1.168). Catalysed by 2-oxoisovalerate dehydrogenase E2 component (dihydrolipoyl transacylase): DCE79_10960.
- (S)-2-Methylbutanoyl-CoA => 2-Methylbut-2-enoyl-CoA. (S)-2-Methylbutanoyl-CoA + Acceptor <=> 2-Methylbut-2-enoyl-CoA + Reduced acceptor (R03172, EC 1.3.8.1, 1.3.8.7). Catalysed by butyryl-CoA dehydrogenase: DCE79_02240; acyl-CoA dehydrogenase: DCE79_16015.
- (2S,3S)-3-Hydroxy-2-methylbutanoyl-CoA <=> 2-Methylacetoacetyl-CoA. (2S,3S)-3-Hydroxy-2-methylbutanoyl-CoA + NAD+ <=> 2-Methylacetoacetyl-CoA + NADH + H+ (R04203, EC 1.1.1.35). Catalysed by 3-hydroxyacyl-CoA dehydrogenase: DCE79_07655.
- 2-Methylacetoacetyl-CoA => Propanoyl-CoA + Acetyl-CoA. Propanoyl-CoA + Acetyl-CoA <=> CoA + 2-Methylacetoacetyl-CoA (R00927, EC 2.3.1.16). Catalysed by acetyl-CoA acyltransferase: DCE79_14335.
- Acetyl-CoA <=> Acetoacetyl-CoA. 2 Acetyl-CoA <=> CoA + Acetoacetyl-CoA (R00238, EC 2.3.1.16, 2.3.1.9). Catalysed by acetyl-CoA C-acetyltransferase: DCE79_02225, DCE79_04985, DCE79_05370; acetyl-CoA acyltransferase: DCE79_14335.
- [Dihydrolipoyllysine-residue (2-methylpropanoyl)transferase] S-(2-methylpropanoyl)dihydrolipoyllysine => 2-Methylpropanoyl-CoA + Enzyme N6-(dihydrolipoyl)lysine. 2-Methylpropanoyl-CoA + Enzyme N6-(dihydrolipoyl)lysine <=> CoA + [Dihydrolipoyllysine-residue (2-methylpropanoyl)transferase] S-(2-methylpropanoyl)dihydrolipoyllysine (R02662, EC 2.3.1.168). Catalysed by 2-oxoisovalerate dehydrogenase E2 component (dihydrolipoyl transacylase): DCE79_10960.
- 2-Methylpropanoyl-CoA => 2-Methylprop-2-enoyl-CoA. 2-Methylpropanoyl-CoA + Acceptor <=> 2-Methylprop-2-enoyl-CoA + Reduced acceptor (R02661, EC 1.3.8.1, 1.3.8.7). Catalysed by butyryl-CoA dehydrogenase: DCE79_02240; acyl-CoA dehydrogenase: DCE79_16015.
- (S)-3-Hydroxyisobutyrate <=> (S)-Methylmalonate semialdehyde. (S)-3-Hydroxyisobutyrate + NAD+ <=> (S)-Methylmalonate semialdehyde + NADH + H+ (R05066, EC 1.1.1.31). Catalysed by 3-hydroxyisobutyrate dehydrogenase: DCE79_03485.
- (S)-Methylmalonate semialdehyde => Methylmalonate. (S)-Methylmalonate semialdehyde + NAD+ + H2O <=> Methylmalonate + NADH + H+ (R03869, EC 1.2.1.3). Catalysed by aldehyde dehydrogenase (NAD+): DCE79_03375.
- Acetoacetate <=> Acetoacetyl-CoA. Succinyl-CoA + Acetoacetate <=> Succinate + Acetoacetyl-CoA (R00410, EC 2.8.3.5). Catalysed by 3-oxoacid CoA-transferase subunit A: DCE79_01595, DCE79_05690; 3-oxoacid CoA-transferase subunit B: DCE79_01600, DCE79_05685.
- L-Valine <=> 3-Methyl-2-oxobutanoic acid. L-Valine + 2-Oxoglutarate <=> 3-Methyl-2-oxobutanoic acid + L-Glutamate (R01214, EC 2.6.1.42). Catalysed by branched-chain amino acid aminotransferase: DCE79_05285.
- L-Valine <=> 3-Methyl-2-oxobutanoic acid. L-Valine + H2O + NAD+ <=> 3-Methyl-2-oxobutanoic acid + Ammonia + NADH + H+ (R01434, EC 1.4.1.9). Catalysed by leucine dehydrogenase: DCE79_10980.
- 2-Methyl-3-oxopropanoate => Propanoyl-CoA. 2-Methyl-3-oxopropanoate + CoA + NAD+ <=> Propanoyl-CoA + CO2 + NADH + H+ (R00922, EC 1.2.1.27). Catalysed by malonate-semialdehyde dehydrogenase (acetylating) / methylmalonate-semialdehyde dehydrogenase: mmsA (DCE79_15105).
- L-Isoleucine <=> (S)-3-Methyl-2-oxopentanoic acid. L-Isoleucine + 2-Oxoglutarate <=> (S)-3-Methyl-2-oxopentanoic acid + L-Glutamate (R02199, EC 2.6.1.42). Catalysed by branched-chain amino acid aminotransferase: DCE79_05285.
